One subsystem of EMBL GEMs Megasphaera genomosp type 1 str 28L, a genome-scale metabolic model of Megasphaera genomosp type 1 str 28L: 4 reactions and 1 gene.
The model file names no subsystems; reactions are grouped by the subsystem or pathway that their identifiers have in BiGG, VMH, KEGG or MetaCyc, so a group may be only a fragment of its pathway.

1. 4 hydroxyphenylacetate 3 monooxygenase FADH2, EC 1.14.14.9
   FADH2 + O2 + 4-Hydroxyphenylacetate → FAD + H2O + 3-4-Dihydroxyphenylacetate  (cytosol)

2. 3 4 dihydroxyphenylacetate 2 3 dioxygenase, EC 1.13.11.15
   O2 + 3-4-Dihydroxyphenylacetate → H+ + 2-Hydroxy-5-carboxymethylmuconate-Semialdehyde  (cytosol)

3. 5 carboxymethyl 2 hydroxymuconate delta isomerase, EC 5.3.3.10
   5-Carboxymethyl-2-hydroxymuconate → 5-Carboxy-2-oxohept-3-enedioate  (cytosol)

4. 5 carboxy 2 oxohept 3 enedioate decarboxylation
   H+ + 5-Carboxy-2-oxohept-3-enedioate → CO2 + 2-Hydroxyhepta-2-4-dienedioate  (cytosol)
   Genes: WP_009370070.1

Subsystem: 4 hydroxyphenylacetate catabolism